Transport [c, p] in Saccharomyces cerevisiae S288C
Subsystem of Model Exported from COBRA Toolbox (hongzhonglu/yeast_GEM_multi_omics_analysis), a genome-scale metabolic model of Saccharomyces cerevisiae S288C. It holds 29 reactions and 3 genes.

1. octadecanoate (n-C18:0) transport (r_1236)
   stearate (s_1449) <-> stearate (s_1451)  (cytoplasm)
   Genes: PXA2 [YKL188C] and PXA1 [YPL147W]

2. 4-hydroxy-2-oxoglutarate transport (r_1610)
   4-hydroxy-2-oxoglutarate (s_0282) <-> 4-hydroxy-2-oxoglutarate (s_0284)  (cytoplasm)

3. acetylcarnitine transport (r_1638)
   O-acetylcarnitine (s_1237) -> O-acetylcarnitine (s_1235)  (cytoplasm)

4. AKG transporter, peroxisome (r_1647)
   2-oxoglutarate (s_0180) <-> 2-oxoglutarate (s_0184)  (cytoplasm)

5. aspartate-glutamate transporter (r_1659)
   L-aspartate (s_0973) + L-glutamate (s_0995) <-> L-aspartate (s_0976) + L-glutamate (s_0991)  (cytoplasm)

6. carnitine transport (r_1673)
   (R)-carnitine (s_0021) -> (R)-carnitine (s_0024)  (cytoplasm)

7. carnitine-acetylcarnitine carrier (r_1674)
   (R)-carnitine (s_0021) + O-acetylcarnitine (s_1237) -> (R)-carnitine (s_0024) + O-acetylcarnitine (s_1235)  (cytoplasm)

8. CO2 transport (r_1695)
   carbon dioxide (s_0456) <-> carbon dioxide (s_0462)  (cytoplasm)

9. coenzyme A transport (r_1700)
   coenzyme A (s_0534) <-> coenzyme A (s_0529)  (cytoplasm)

10. diphosphate transport (r_1747)
   diphosphate (s_0633) <-> diphosphate (s_0638)  (cytoplasm)

11. fatty acid transport (r_1770)
   decanoate (s_0595) <-> decanoate (s_0600)  (cytoplasm)
   Genes: FAT1 [YBR041W]

12. fatty acid transport (r_1775)
   palmitoleate (s_1293) <-> palmitoleate (s_1298)  (cytoplasm)
   Genes: FAT1 [YBR041W]

13. fatty acid transport (r_1776)
   octanoate (s_1248) <-> octanoate (s_1253)  (cytoplasm)

14. glyoxylate transport (r_1817)
   glyoxylate (s_0779) <-> glyoxylate (s_0781)  (cytoplasm)

15. H+ diffusion (r_1830)
   H+ (s_0794) <-> H+ (s_0801)  (cytoplasm)

16. L-erythro-4-hydroxyglutamate transport (r_1885)
   erythro-4-hydroxy-L-glutamic acid (s_0677) <-> erythro-4-hydroxy-L-glutamic acid (s_0679)  (cytoplasm)

17. NMN transport (r_1971)
   NMN (s_1224) <-> NMN (s_1228)  (cytoplasm)

18. O2 transport (r_1980)
   oxygen (s_1275) <-> oxygen (s_1279)  (cytoplasm)

19. oxidized thioredoxin transport (r_1991)
   TRX1 disulphide (s_1620) <-> TRX1 disulphide (s_1623)  (cytoplasm)

20. reduced thioredoxin transport (r_2037)
   TRX1 (s_1616) <-> TRX1 (s_1619)  (cytoplasm)

21. tyrosine transport (r_2087)
   L-tyrosine (s_1051) <-> L-tyrosine (s_1054)  (cytoplasm)

22. water diffusion (r_2098)
   H2O (s_0803) <-> H2O (s_0809)  (cytoplasm)

23. butyrate (n-C4:0) transport, cytoplasm-peroxisome (r_2229)
   butyrate (s_2828) <-> butyrate (s_2882)  (cytoplasm)

24. hexanoate (n-C6:0) transport, cytoplasm-peroxisome (r_2230)
   hexanoate (s_2829) <-> hexanoate (s_2883)  (cytoplasm)

25. 3-(4-hydroxyphenyl)pyruvate transport (r_4601)
   3-(4-hydroxyphenyl)pyruvate (s_0204) + H+ (s_0794) <-> 3-(4-hydroxyphenyl)pyruvate (s_0206) + H+ (s_0801)  (cytoplasm)

26. propionate transport, cytosol (r_4686)
   propionate (s_4251) <-> propionate (s_4250)  (cytoplasm)
   Note: added for FA ester pathways (PR #190)

27. citrate/isocitrate antiport (r_1688)
   citrate (s_0522) + isocitrate (s_0942) <-> citrate (s_0525) + isocitrate (s_0940)  (cytoplasm)

28. citrate/malate antiport (r_1689)
   (S)-malate (s_0066) + citrate (s_0525) <-> (S)-malate (s_0069) + citrate (s_0522)  (cytoplasm)

29. malate/oxaloacetate shuttle (r_1930)
   (S)-malate (s_0069) + oxaloacetate (s_1271) <-> (S)-malate (s_0066) + oxaloacetate (s_1274)  (cytoplasm)